SRR9206371.asm1 (Gibbons-Lab/2021_microbiome_course_data), a genome-scale metabolic model of an organism or community that the file does not name: subsystems with one or two reactions
The model file names no subsystems; reactions are grouped by the subsystem or pathway that their identifiers have in BiGG, VMH, KEGG or MetaCyc, so a group may be only a fragment of its pathway.

Alternate Carbon
- H+ + L-Lactaldehyde + NADPH ⇌ 1,3-Propanediol + NADP+ in the cytosol. 1,3-propanediol dehydrogenase, encoded by k141_70_16.
- D-Mannose ⇌ D-Glucose in the cytosol. Manose epimerase, no gene assigned.

Pantothenate and CoA biosynthesis
- 2-Dehydropantoate ⇌ 3-Methyl-2-oxobutanoate + Formaldehyde in the cytosol. 2-dehydropantoate formaldehyde-lyase (3-methyl-2-oxobutanoate-forming) (EC 2.1.2.11, 4.1.2.12), encoded by k141_23_16.
- Beta-Alanine + ATP + (R)-Pantoate → AMP + H+ + (R)-Pantothenate + Diphosphate in the cytosol. Pantoate---beta-alanine ligase (EC 6.3.2.1), encoded by k141_71_13.

Alanine, aspartate and glutamate metabolism
- 2-Oxoglutarate + Beta-Alanine ⇌ L-Glutamate + Malonate semialdehyde in the cytosol. 3-Aminopropanoate 2-oxoglutarate aminotransferase, no gene assigned.

Transport of unknown mechanism
- 4-Aminobenzoate [cytosol] ⇌ 4-Aminobenzoate [extracellular space]. 4 Aminobenzoate mitochondrial transport via diffusion, no gene assigned.
- Isobutanol [cytosol] → Isobutanol [extracellular space]. IBTOLt, no gene assigned.

PHB byosynthesis
- Acetoacetyl-CoA + H+ + NADPH ⇌ (R)-3-Hydroxybutyryl-CoA + NADP+ in the cytosol. Acetoacetyl CoA reductase (EC 1.1.1.36), encoded by k141_56_57.

Aminosugars metabolism
- N-Acetyl-D-glucosamine 6-phosphate ⇌ N-Acetyl-D-glucosamine 1-phosphate in the cytosol. Phosphoacetylglucosamine mutase (EC 5.4.2.3), no gene assigned.

Alternate Carbon, Butanediol Metabolism
- R Acetoin + CoA + NAD+ → Acetaldehyde + Acetyl-CoA + H+ + NADH in the cytosol. Acetoin dehydrogenase, encoded by k141_48_171.

Amino acid metabolism: Cysteine and Methionine metabolism
- O Acetyl L homoserine + Hydrogen sulfide → Acetate + L-Homocysteine + H+ in the cytosol. O-aceytlhomoserine thiol lyase, encoded by k141_48_125.

IMP Biosynthesis
- 5-amino-1-(5-phospho-D-ribosyl)imidazole + CO2 ⇌ 5-amino-1-(5-phospho-D-ribosyl)imidazole-4-carboxylate + H+ in the cytosol. Phosphoribosylaminoimidazole carboxylase (EC 4.1.1.21), encoded by k141_40_21 or k141_40_22 or (k141_40_21 and k141_40_22).

Glycerolipid metabolism
- D-Glyceraldehyde + H+ + NADPH ⇌ Glycerol + NADP+ in the cytosol. Alcohol dehydrogenase  glycerol  NADP (EC 1.1.1.2, 1.1.1.21, 1.1.1.372, 1.1.1.72), encoded by k141_26_136 or k141_4_254 or k141_4_370.

Ubiquinone Biosynthesis
- 2-Demethylmenaquinone 8 + S-Adenosyl-L-methionine + H+ → S-Adenosyl-L-homocysteine + Menaquinol 8 in the cytosol. S-adenosylmethione:2-demthylmenaquinone methyltransferase (menaquinone 8), encoded by k141_4_62.

Cofactor and Prosthetic Group Biosynthesis, Pantothenate and CoA Biosynthesis
- ATP + H+ + Pantetheine 4'-phosphate → Dephospho-CoA + Diphosphate in the cytosol. ATP:pantetheine-4'-phosphate adenylyltransferase (EC 2.7.7.3), encoded by k141_69_133.

Urea cycle/amino group metabolism
- L-Arginine + H2O → Ornithine + Urea in the cytosol. Arginase (EC 3.5.3.1), encoded by k141_26_42.

Cell Envelope Biosynthesis, Cellulose Metabolism
- Cellobiose + H2O → 2 D-Glucose in the periplasm. Beta glucosidase  periplasmic, encoded by k141_62_175.

Lysine degradation
- Acetoacetate + Butanoyl-CoA → Acetoacetyl-CoA + Butyrate (n-C4:0) in the cytosol. BUTCT2, no gene assigned.

ROS Detoxification
- 2 Hydrogen peroxide → 2 H2O + O2 in the cytosol. Catalase (EC 1.11.1.21, 1.11.1.6), encoded by k141_4_51 or k141_59_23.
- 2 H+ + 2 Superoxide anion → Hydrogen peroxide + O2 in the cytosol. Superoxide dismutase (EC 1.15.1.1), encoded by k141_62_357.

Other Amino Acid Metabolism
- Choline + NAD+ → Betaine aldehyde + H+ + NADH in the cytosol. Choline dehydrogenase (EC 1.1.1.1), encoded by k141_26_136 or k141_4_254.

Other function
- Choline + FAD → Betaine aldehyde + FADH2 in the cytosol. Choline dehydrogenase  FAD dependent (EC 1.1.99.1), encoded by k141_4_254.

Membrane bioenergetics
- 2 H+ [cytosol] + Menaquinol 7 [cytosol] + 0.5 O2 [cytosol] → H2O [cytosol] + 2 H+ [extracellular space] + Menaquinone 7 [cytosol]. Menaquinol oxidase  71 protons, encoded by k141_26_78 or (k141_26_77 and k141_26_78).

Energy Metabolism
- FADH2 + Menaquinone 8 → FAD + Menaquinol 8 in the cytosol. Menaquinone:FAD oxidoreductase, encoded by k141_29_155 or (k141_29_155 and k141_29_156).
- Hydrogen [cytosol] + 2 H+ [cytosol] + Menaquinone 8 [cytosol] → 2 H+ [extracellular space] + Menaquinol 8 [cytosol]. Hydrogenase (menaquinone8: 2 protons), encoded by k141_25_55.

Cholesterol metabolism
- Farnesyl diphosphate + Isopentenyl diphosphate → Geranylgeranyl diphosphate + Diphosphate in the cytosol. Farnesyltranstransferase (EC 2.5.1.29), encoded by k141_35_16 or k141_4_169 or k141_62_37.

Glucan Metabolism
- Beta-1,3/1,4-glucan (Barley, n=4, Glc beta1->3,4 Glc) + 3 H2O → 4 D-Glucose in the cytosol. Glucan hydrolysis by beta-1,4- and beta-1,3 glucosidase, encoded by k141_37_68 or k141_62_175.
- Beta-1,3/1,4-glucan (Barley, n=6, Glc beta1->3,4 Glc) + 5 H2O → 6 D-Glucose in the cytosol. Glucan hydrolysis by beta-1,4- and beta-1,3 glucosidase, encoded by k141_37_68 or k141_62_175.

Putative Transporters
- 4-Aminobutanoate [cytosol] + L-Glutamate [extracellular space] ⇌ 4-Aminobutanoate [extracellular space] + L-Glutamate [cytosol]. 4-aminobutyrate/glutamate antiport, encoded by k141_7_22.

Glyoxylate Metabolism
- Glyoxylate + H+ + NADH → Glycolate + NAD+ in the cytosol. Glycolate dehydrogenase (NAD) (EC 1.1.1.26, 1.1.1.29, 1.1.1.79), encoded by k141_29_55.

Photorespiration/Glyoxylate Degredation
- Glyoxylate + H+ + NADH + Ammonium → Glycine + H2O + NAD+ in the cytosol. Gylcine dehydrogenase (deamidating), encoded by k141_46_4.

Glutathione metabolism
- 2 Reduced glutathione + Hydrogen peroxide → Oxidized glutathione + 2 H2O in the cytosol. Glutathione peridoxase (EC 1.11.1.9), encoded by k141_48_152 or k141_62_41.

Teichoic acid biosynthesis
- All trans Hexaprenyl diphosphate + Isopentenyl diphosphate → All-trans-Heptaprenyl diphosphate + Diphosphate in the cytosol. Trans-hexaprenyltranstransferase (EC 2.5.1.-), encoded by k141_4_169.

Sulfite metabolism
- Mercaptopyruvate + Sulfite → Pyruvate + Thiosulfate in the cytosol. 3-Mercaptopyruvate:Cyanide Sulfurtransferase, no gene assigned.

Citrate cycle (TCA cycle)
- Isocitrate + NAD+ ⇌ 2-Oxoglutarate + CO2 + NADH in the cytosol. Isocitrate dehydrogenase (NAD) (EC 1.1.1.286, 1.1.1.41), encoded by k141_0_28.

Fatty acid elongation
- Acetyl-CoA + 20 H+ + 7 Malonyl CoA + 14 NADPH → 7 CO2 + 8 CoA + 6 H2O + Hexadecanoate (n-C16:0) + 14 NADP+ in the cytosol. B-ketoacyl synthetase (palmitate, n-C16:0) (EC 2.3.1.41, 2.3.1.85), encoded by (k141_7_33 and k141_9_8) or (k141_56_57 and k141_71_83 and k141_9_8) or (k141_4_64 and k141_56_57 and k141_71_83 and k141_7_33 and k141_9_8).

Laminarine Metabolism
- H2O + Laminaribiose → 2 D-Glucose in the cytosol. Laminaribiase, encoded by k141_37_68 or k141_62_175.

Lysine metabolism
- L-Lysine ⇌ D-Lysine in the cytosol. Lysine racemase (EC 5.1.1.5, 5.1.1.9), encoded by k141_37_40.

Mannan Metabolism
- H2O + Mannotriose (beta-1,4) → D-Mannose + Mannobiose (beta-1,4) in the cytosol. Mannase, encoded by k141_53_17.
- H2O + Mannobiose (beta-1,4) → 2 D-Mannose in the cytosol. Mannase, encoded by k141_53_17.

Cofactor and Prosthetic Group Biosynthesis, Terpenoid backbone biosynthesis
- 2-C-methyl-D-erythritol 4-phosphate + CTP + H+ → 4-(cytidine 5'-diphospho)-2-C-methyl-D-erythritol + Diphosphate in the cytosol. 2-C-methyl-D-erythritol 4-phosphate cytidylyltransferase, encoded by k141_71_20.

Inositol phosphate metabolism
- D-Glucose 6-phosphate → 1D-myo-Inositol 1-phosphate in the cytosol. Myo Inositol 1 phosphate synthase (EC 5.5.1.4), no gene assigned.

Cofactor biosynthesis: Folate biosynthesis
- 2 H+ + 5,10-Methylenetetrahydrofolate + NADPH → 5-Methyltetrahydrofolate + NADP+ in the cytosol. 5, 10 methylenetetrahydrofolate reductase NADPH (EC 1.5.1.20), encoded by k141_69_46 or k141_69_47.

beta-Alanine metabolism
- L-Carnosine + H2O → Beta-Alanine + L-Histidine in the cytosol. Nalpha-(beta-alanyl)-L-histidine hydrolase IR, encoded by k141_46_8 or k141_48_20 or k141_59_13.

Other
- H+ + Ammonia ⇌ Ammonium in the cytosol. Ammomnium proton dissociation, spontaneous (no gene).

NO3 transport
- Nitrate [extracellular space] ⇌ Nitrate [cytosol]. Nitrate transport, extracellular, no gene assigned.

Biomass and maintenance functions
- ATP + H2O → ADP + H+ + Phosphate in the cytosol. Nucleoside-triphosphatase (ATP) (EC 3.6.1.15, 3.6.1.3, 3.6.1.5, 3.6.1.8, 3.6.3.1, 3.6.3.10, 3.6.3.11, 3.6.3.12, 3.6.3.14, 3.6.3.15, 3.6.3.16, 3.6.3.17, 3.6.3.18, 3.6.3.19, 3.6.3.2, 3.6.3.20, 3.6.3.21, 3.6.3.22, 3.6.3.23, 3.6.3.24, 3.6.3.25, 3.6.3.26, 3.6.3.27, 3.6.3.28, 3.6.3.29, 3.6.3.3, 3.6.3.30, 3.6.3.31, 3.6.3.32, 3.6.3.33, 3.6.3.34, 3.6.3.35, 3.6.3.36, 3.6.3.37, 3.6.3.38, 3.6.3.39, 3.6.3.4, 3.6.3.40, 3.6.3.41, 3.6.3.42, 3.6.3.43, 3.6.3.44, 3.6.3.46, 3.6.3.47, 3.6.3.48, 3.6.3.49, 3.6.3.5, 3.6.3.50, 3.6.3.51, 3.6.3.52, 3.6.3.53, 3.6.3.54, 3.6.3.6, 3.6.3.7, 3.6.3.8, 3.6.3.9, 3.6.4.1, 3.6.4.10, 3.6.4.11, 3.6.4.12, 3.6.4.13, 3.6.4.2, 3.6.4.3, 3.6.4.4, 3.6.4.5, 3.6.4.6, 3.6.4.7, 3.6.4.8, 3.6.4.9), encoded by k141_29_209 or k141_62_52.
- ATP + H2O → ADP + H+ + Phosphate in the cytosol. ATP maintenance requirement (EC 3.6.1.15, 3.6.1.3, 3.6.1.5), no gene assigned.

Nitrite metabolism
- Nitrate + Reduced thioredoxin → H2O + Nitrite + Oxidized thioredoxin in the cytosol. NTRARz, encoded by k141_62_41.

Ubiquinone and other terpenoid-quinone biosynthesis
- All-trans-Heptaprenyl diphosphate + Isopentenyl diphosphate → All-trans-Octaprenyl diphosphate + Diphosphate in the cytosol. R05611, no gene assigned.

Vitamin B6 metabolism
- 2-Oxoglutarate + Pyridoxamine 5'-phosphate → D-Glutamate + Pyridoxal 5'-phosphate in the cytosol. P52O, no gene assigned.

Gluconeogenesis
- H+ + Lipoamide + Pyruvate → S-Acetyldihydrolipoamide + CO2 in the cytosol. Pyruvate dehydrogenase (lipoamide) (EC 1.2.4.1), encoded by k141_48_171.
- S-Acetyldihydrolipoamide + CoA ⇌ Acetyl-CoA + Dihydrolipoamide in the cytosol. Pyruvate dehydrogenase (dihydrolipoamide) reversible (EC 2.3.1.12, 2.3.1.168), no gene assigned.

Aromatic Compounds Degradation, Phenylacetyl CoA Catabolom
- H2O + Phenethylamine + Pyrroloquinoline-quinone → Ammonium + Phenylacetaldehyde + Reduced pyrroloquinoline-quinone in the periplasm. Phenethylamine pqq  oxidoreductase  deaminating, no gene assigned.

Vitamins and Cofactor Biosynthesis
- D-4'-Phosphopantothenate + CTP + L-Cysteine → N-((R)-4-Phosphopantothenoyl)-L-cysteine + CDP + H+ + Phosphate in the cytosol. Phosphopantothenate-cysteine ligase (EC 6.3.2.5), encoded by k141_62_314.

CoA Biosynthesis
- D-4'-Phosphopantothenate + ATP + L-Cysteine → N-((R)-4-Phosphopantothenoyl)-L-cysteine + AMP + H+ + Diphosphate in the cytosol. 4'-Phosphopantothenate:L-cysteine ligase (EC 6.3.2.5), encoded by k141_62_314.

Translation
- Alpha-D-Ribose 5-phosphate + Uracil → H2O + Pseudouridine 5 phosphate in the cytosol. Pseudouridylate synthase, encoded by k141_30_16.

PEP-dependent transporter
- Phosphoenolpyruvate [cytosol] + D-Sorbitol [extracellular space] → Pyruvate [cytosol] + D-Sorbitol 6-phosphate [cytosol]. D-sorbitol transport via PEP:Pyr PTS, encoded by k141_56_62.

Glycogen and sucrose metabolism
- D-Fructose 6-phosphate + UDPglucose → H+ + Sucrose 6-phosphate + UDP in the cytosol. Sucrose phosphate synthase (EC 2.4.1.14), encoded by k141_62_69.

Thiamine metabolism
- ATP + Thiamin → AMP + H+ + Thiamine diphosphate in the cytosol. Thiamine diphosphokinase (EC 2.7.6.2), no gene assigned.

Tryptophan metabolism
- 2-Oxoglutarate + L-Tryptophan ⇌ L-Glutamate + Indolepyruvate in the cytosol. Tryptophan transaminase (EC 2.6.1.27), encoded by k141_26_66 or k141_29_30.

Aminosugar metabolism
- H2O + UDP-N-acetyl-D-glucosamine ⇌ N-Acetyl-D-mannosamine + H+ + UDP in the cytosol. UDP-N-acetyl-D-glucosamine 2-epimerase (Hydrolysis) (EC 3.2.1.183, 5.1.3.14, 5.1.3.7), encoded by k141_30_51 or k141_4_131.
- UDP-N-acetyl-D-glucosamine ⇌ UDP-N-acetyl-D-galactosamine in the cytosol. UDP-N-acetylglucosamine 4-epimerase (EC 5.1.3.2, 5.1.3.7), encoded by k141_30_51 or k141_4_397.

Peptidoglycan Metabolism
- Undecaprenyl-diphospho-N-acetylmuramoyl-L-alanyl-gamma-D-glutamyl-L-lysyl-D-alanyl-D-alanine + UDP-N-acetyl-D-glucosamine → H+ + Undecaprenyl-diphospho-N-acetylmuramoyl-(N-acetylglucosamine)-L-alanyl-gamma-D-glutamyl-L-lysyl-D-alanyl-D-alanine + UDP in the cytosol. UDP-N-acetylglucosamine-N-acetylmuramyl-(pentapeptide)pyrophosphoryl-undecaprenol N-acetylglucosamine transferase (EC 2.4.1.227), encoded by k141_4_188.